Cardiolipin Biosynthesis CL(15:1(11Z)/18:1(9Z)/15:1(9Z)/18:1(9Z)) (SMP0011233, PW012091)

Organism: Saccharomyces cerevisiae
Category: Metabolic

Description:
The biosynthesis of cardiolipin (CL) begins in the endoplasmic reticulum. Glycerone phosphate interacts with an NADPH resulting in the release of NADP and glycerol 3-phosphate. Glycerol 3-phosphate reacts with glycerol-3-phosphate O-acyltransferase resulting in the release of 1-acyl-sn-glycerol 3-phosphate (lysophosphatidic acid or LysoPA). The resulting compound reacts with an acyl-CoA via lysophosphatidate acyltransferase, resulting in the release of a phosphatidic acid (PA or 1,2-diacyl-sn-glycerol 3-phosphate). Phosphatidic acid is transported to the mitochondrial outer membrane. Once in, it gets transported into the mitochondrial inner membrane. The phosphatidic acid reacts with cytidine triphosphate through a phosphatidate cytidyltransferase resulting in the release of a CDP-diacylglycerol (CDP-DG). The resulting compound reacts with a glycerol 3-phosphate through a CDP-diacylglycerol-glycerol-3-phosphate 3-phosphatidyltransferase resulting in the release of cytidine monophosphate and phosphatidylglycerophosphate (PGP). PGP reacts with phosphatidylglycerophosphatase GEP4 resulting in the release of phosphatidylglycerol (PG). PG reacts with a CDP-DG through a cardiolipin synthase resulting in the release of CL and cytidine monophosphate. Cardiolipin remodelling begins with the removal of an acyl chain to form 1-monolysocardiolipin (1-MLCL) via the lipase Cld1p. This is followed by the enzyme Taz1p transferring an acyl chain from a phospholipid (e.g. phosphatidylcholine) to reform cardiolipin.

Proteins:
Glycerol-3-phosphate O-acyltransferase 2 (GPT2, P36148); Glycerol-3-phosphate O-acyltransferase 1 (SCT1, P32784); acyl-CoA:lyso-phospholipid acyltransferase (ALE1, Q08548); Probable 1-acyl-sn-glycerol-3-phosphate acyltransferase (SLC1, P33333); Lipase 4 (TGL4, P36165); Lysophosphatidic acid:oleoyl-CoA acyltransferase 1 (LOA1, Q06508); Lipase 5 (TGL5, Q12043); CDP-diacylglycerol--glycerol-3-phosphate 3-phosphatidyltransferase (PGS1, P25578); Phosphatidate cytidylyltransferase, mitochondrial (TAM41, P53230); Phosphatidylglycerophosphatase GEP4, mitochondrial (GEP4, P38812); Protein UPS1, mitochondrial (UPS1, Q05776); Mitochondrial distribution and morphology protein 34 (MDM34, P53083); Phosphatidate cytidylyltransferase (CDS1, P38221); Mitochondrial distribution and morphology protein 35 (MDM35, O60200); Maintenance of mitochondrial morphology protein 1 (MMM1, P41800); Mitochondrial distribution and morphology protein 10 (MDM10, P18409); Mitochondrial distribution and morphology protein 12 (MDM12, Q92328); Cardiolipin synthase (CMP-forming) (CRD1, Q07560); lipase Cldp1 (CENPK1137D_3078, N1P9W4); transacylase Taz1p (CENPK1137D_1833, N1NWI7)

Metabolites:
(2E)-Hexadecenoyl-CoA; 1-MLCL(0:0/16:0/16:0/16:0); 1-palmitoylglycerol 3-phosphate; 2-MLCL(16:0/16:0/16:0/0:0); CDP-DG(15:1(11Z)/18:1(9Z)); CDP-DG(15:1(9Z)/18:1(9Z)); CL(15:1(11Z)/18:1(9Z)/15:1(9Z)/18:1(9Z)); Coenzyme A; Cytidine monophosphate; Cytidine triphosphate; Glycerol 3-phosphate; Glycerone phosphate; Hydrogen Ion; NADP; NADPH; PA(15:1(11Z)/18:1(9Z)); PG(15:1(11Z)/18:1(9Z)); PGP(15:1(11Z)/18:1(9Z)); Palmityl-CoA; Phosphate; Pyrophosphate; Water

Reactions and transport:
1. Hydrogen Ion + Glycerone phosphate + NADPH => NADP + Glycerol 3-phosphate
2. (2E)-Hexadecenoyl-CoA + Glycerol 3-phosphate => Coenzyme A + 1-palmitoylglycerol 3-phosphate; catalyst: Glycerol-3-phosphate O-acyltransferase (GPT2, SCT1)
3. Palmityl-CoA + 1-palmitoylglycerol 3-phosphate => Coenzyme A + PA(15:1(11Z)/18:1(9Z)); catalyst: oleoyl-CoA: lysophosphatidate acyltransferase (LOA1, ALE1, TGL4, SLC1, TGL5)
4. Transport: PA(15:1(11Z)/18:1(9Z)) [Mitochondrial Outer Membrane] => PA(15:1(11Z)/18:1(9Z)) [Inner Membrane]; transporter: Ups1/Mdm35p heterodimer (UPS1, MDM35)
5. Transport: PA(15:1(11Z)/18:1(9Z)) [Endoplasmic Reticulum] => PA(15:1(11Z)/18:1(9Z)) [Mitochondrial Outer Membrane]; transporter: ERMES COMPLEX (MMM1, MDM12, MDM10, MDM34)
6. Cytidine triphosphate + PA(15:1(11Z)/18:1(9Z)) + Hydrogen Ion => CDP-DG(15:1(11Z)/18:1(9Z)) + Pyrophosphate; catalyst: Phosphatidate cytidylyltransferase (CDS1, TAM41); EC 2.7.7.41
7. CDP-DG(15:1(11Z)/18:1(9Z)) + Glycerol 3-phosphate => Cytidine monophosphate + Hydrogen Ion + PGP(15:1(11Z)/18:1(9Z)); catalyst: CDP-diacylglycerol--glycerol-3-phosphate 3-phosphatidyltransferase (PGS1); EC 2.7.8.5
8. Water + PGP(15:1(11Z)/18:1(9Z)) => Phosphate + PG(15:1(11Z)/18:1(9Z)); catalyst: Phosphatidylglycerophosphatase GEP4, mitochondrial (GEP4); EC 3.1.3.27
9. CDP-DG(15:1(9Z)/18:1(9Z)) + PG(15:1(11Z)/18:1(9Z)) => Cytidine monophosphate + CL(15:1(11Z)/18:1(9Z)/15:1(9Z)/18:1(9Z)) + Hydrogen Ion; catalyst: Cardiolipin synthase (CMP-forming) (CRD1); EC 2.7.8.41
10. CL(15:1(11Z)/18:1(9Z)/15:1(9Z)/18:1(9Z)) => CL(15:1(11Z)/18:1(9Z)/15:1(9Z)/18:1(9Z)) (the change is not specified)
11. CL(15:1(11Z)/18:1(9Z)/15:1(9Z)/18:1(9Z)) => 1-MLCL(0:0/16:0/16:0/16:0); catalyst: lipase Cldp1 (CENPK1137D_3078)
12. 1-MLCL(0:0/16:0/16:0/16:0) => 2-MLCL(16:0/16:0/16:0/0:0)
13. 2-MLCL(16:0/16:0/16:0/0:0) => 2-MLCL(16:0/16:0/16:0/0:0) (the change is not specified)
14. 2-MLCL(16:0/16:0/16:0/0:0) => CL(15:1(11Z)/18:1(9Z)/15:1(9Z)/18:1(9Z)); catalyst: transacylase Taz1p (CENPK1137D_1833)